One subsystem of AGORA2 Shigella flexneri 5 str 8401, a genome-scale metabolic model of Shigella flexneri 5 str 8401, version 2.01: 4 reactions and 3 genes.

- Dimethylallyl diphosphate + Isopentenyl diphosphate → Geranyl diphosphate + Diphosphate in the cytosol. Dimethylallyltranstransferase (EC 2.5.1.1), encoded by SFV_RS17755 and SFV_RS02150 and unknown genes.
- Geranyl diphosphate + Isopentenyl diphosphate → Farnesyl diphosphate + Diphosphate in the cytosol. Geranyltranstransferase (EC 2.5.1.10), encoded by unknown gene and SFV_RS02150 and SFV_RS17755 and unknown gene.
- Farnesyl diphosphate + Isopentenyl diphosphate → 2-trans,6-trans,10-trans-geranylgeranyl diphosphate(3-) + Diphosphate in the cytosol. Farnesyltranstransferase (EC 2.5.1.29), encoded by SFV_RS17755.
- Farnesyl diphosphate + Isopentenyl diphosphate → Diphosphate + trans,trans,cis-Geranylgeranyl diphosphate in the cytosol. Farnesyltranstransferase (Trans, Trans, Cis-Geranylgeranyl Diphosphate-Generating) (EC 2.5.1.-), encoded by SFV_RS00860.

Subsystem: Cholesterol metabolism